filtered-Reactions.tbl (DriesClose/Validation-PaRMMoSaHN): glucosinolate biosynthesis from phenylalanine
Organism: an organism or community that the file does not name
7 reactions and 3 genes.

1. L-Cysteine hydrogen-sulfide-lyase (deaminating; pyruvate-forming) (rxn00566_c0), EC 4.4.1.1, 4.2.1.15
   H2O + L-Cysteine → H+ + Pyruvate + NH3 + H2S  (cytosol)
   Genes: MAHDIM_00730 or MAHDIM_04655 or MAHDIM_11165

2. L-Cystine L-Cysteine-lyase (deaminating) (rxn01735_c0), EC 4.4.1.1, 4.2.1.15
   H2O + L-Cystine ⇌ Pyruvate + NH3 + Thiocysteine  (cytosol)
   Genes: MAHDIM_00730 or MAHDIM_04655 or MAHDIM_11165

3. Cystathionine L-homocysteine-lyase (deaminating) (rxn00950_c0), EC 4.4.1.13, 4.4.1.6, 4.4.1.8
   H2O + Cystathionine → Pyruvate + NH3 + Homocysteine  (cytosol)
   Genes: MAHDIM_00730 or MAHDIM_04655

4. Selenocystathionine L-homocysteine-lyase (deaminating) (rxn03379_c0), EC 4.4.1.13, 4.4.1.6, 4.4.1.8
   H2O + Selenocystathionine → Pyruvate + NH3 + Selenohomocysteine  (cytosol)
   Genes: MAHDIM_00730 or MAHDIM_04655

5. S-Alkyl-L-cysteine alkylthiol-lyase (deaminating) (rxn06282_c0), EC 4.4.1.13, 4.4.1.6, 4.4.1.8
   H2O + H+ + S-Alkyl-L-cysteine → Pyruvate + NH3 + Alkyl thiol  (cytosol)
   Genes: MAHDIM_00730 or MAHDIM_04655

6. RS-CH2-CH(NH3+)COO- thiol-lyase (deaminating) (rxn06404_c0), EC 4.4.1.13, 4.4.1.6, 4.4.1.8
   H2O + H+ + S-Aryl-L-cysteine → Pyruvate + NH3 + RSH  (cytosol)
   Genes: MAHDIM_00730 or MAHDIM_04655

7. L-cystathionine L-homocysteine-lyase (deaminating; pyruvate-forming) (rxn15166_c0), EC 4.4.1.13, 4.4.1.6, 4.4.1.8
   H2O + (2R)-2-azaniumyl-4-{[(2R)-2-azaniumyl-2-carboxylatoethyl]sulfanyl}butanoate → Pyruvate + NH3 + Homocysteine  (cytosol)
   Genes: MAHDIM_00730 or MAHDIM_04655